One subsystem of iAB_RBC_283_20260219_2736 (ranaabarghout/kinGEMs), a genome-scale metabolic model of an organism or community that the file does not name: 21 reactions.
The model file names no subsystems; reactions are grouped by the subsystem or pathway that their identifiers have in BiGG, VMH, KEGG or MetaCyc, so a group may be only a fragment of its pathway.

Boundary reactions, cytosol, leaves the system: Phosphatidylcholine (homo sapiens, C18:1, C18:1); Phosphatidylcholine (homo sapiens, C18:1, C18:2); Phosphatidylcholine (homo sapiens, C18:2, C16:0); Phosphatidylcholine (homo sapiens, C18:2, C18:1); Phosphatidylethanolamine (homo sapiens, C16:0, C16:0); Phosphatidylethanolamine (homo sapiens, C16:0, C18:1); Phosphatidylethanolamine (homo sapiens, C16:0, C18:2); Phosphatidylethanolamine (homo sapiens, C18:1, C18:1); Phosphatidylethanolamine (homo sapiens, C18:1, C18:2); Phosphatidylethanolamine (homo sapiens, C18:2, C16:0); Phosphatidylethanolamine (homo sapiens, C18:2, C18:1); ADPribose 2'-phosphate; Band membrane protein (universal, erythrocyte -> 2.1,3,4.1); Band membrane protein (methylated, universal, erythrocyte -> 2.1,3,4.1); 1D myo Inositol 1 3 4 5 tetrakisphosphate; 1D-myo-Inositol 1,3,4-trisphosphate; 1D myo Inositol 1 4 5 trisphosphate; 1D-myo-Inositol 1,4-bisphosphate; Phosphatidylcholine (homo sapiens, C16:0, C16:0); Phosphatidylcholine (homo sapiens, C16:0, C18:1) cytosol; Phosphatidylcholine (homo sapiens, C16:0, C18:2).

Subsystem: Intracellular source/sink